Pathway: Staurosporine biosynthesis - Burkholderia pseudomallei 1026b
KEGG pathway bpz00404
Organism: Burkholderia pseudomallei 1026b (Prokaryotes > Bacteria > Betaproteobacteria > Burkholderia)
Genes are placed on KEGG's reference pathway by orthology. The organism may not use every step.
Only part of this genome's gene assignments is listed here.
Class: Metabolism > Biosynthesis of other secondary metabolites

Reactions
Monodechloroaminopyrrolnitrin => Aminopyrrolnitrin. Monodechloroaminopyrrolnitrin + FADH2 + Cl- + Oxygen + H+ <=> Aminopyrrolnitrin + FAD + 2 H2O (R11106, EC 1.14.19.-). Catalysed by tetracycline 7-halogenase / FADH2 O2-dependent halogenase: BP1026B_II1107.
